One subsystem of filtered-Reactions.tbl (DriesClose/Validation-PaRMMoSaHN), a genome-scale metabolic model of an organism or community that the file does not name: 3 reactions and 7 genes.

reaction | equation | compartment | EC | gene rule | PMID
O-acetyl-L-homoserine:methanethiol 3-amino-3-carboxypropyltransferase | MTTL + O-Acetyl-L-homoserine -> H+ + L-Methionine + Acetate | cytosol | 2.5.1.49 | EGBHEG_14115 or EGBHEG_16955 or EGBHEG_23870 or EGBHEG_23875 | -
O-acetyl-L-homoserine:hydrogen sulfide S-(3-amino-3-carboxypropyl)transferase | O-Acetyl-L-homoserine + H2S -> Acetate + Homocysteine | cytosol | 2.5.1.49 | EGBHEG_14115 or EGBHEG_16955 or EGBHEG_23870 or EGBHEG_23875 | -
O3-acetyl-L-serine:thiosulfate 2-amino-2-carboxyethyltransferase (reducing, L-cysteine-forming) | O-Acetyl-L-serine + H2S2O3 + trdrd -> H+ + Acetate + L-Cysteine + Sulfite + trdox | cytosol | 2.5.1.49 | EGBHEG_09460 or EGBHEG_14115 or EGBHEG_16955 or EGBHEG_23870 or EGBHEG_23875 or EGBHEG_25830 or EGBHEG_25980 | -

Genes: EGBHEG_14115, EGBHEG_16955, EGBHEG_23870, EGBHEG_23875, EGBHEG_09460, EGBHEG_25830, EGBHEG_25980

Subsystem: S-methyl-5-thio-alpha-D-ribose 1-phosphate degradation II